Histidine metabolism in an organism or community that the file does not name
Subsystem of mutant_ilvE (IdunBurgos/SteadierCom-Case-Studies), a genome-scale metabolic model of an organism or community that the file does not name. It holds 10 reactions and 9 genes.
The model file names no subsystems; reactions are grouped by the subsystem or pathway that their identifiers have in BiGG, VMH, KEGG or MetaCyc, so a group may be only a fragment of its pathway.

- ATP + Alpha-D-Ribose 5-phosphate ⇌ AMP + H+ + 5-Phospho-alpha-D-ribose 1-diphosphate in the cytosol. Phosphoribosylpyrophosphate synthetase (EC 2.7.6.1), encoded by prs. MetaNetX MNXR103215.
- ATP + 5-Phospho-alpha-D-ribose 1-diphosphate → Diphosphate + 1-(5-Phosphoribosyl)-ATP in the cytosol. ATP phosphoribosyltransferase (EC 2.4.2.17), encoded by hisG. Rhea 18476, 18475; KEGG R01071; MetaNetX MNXR96132.
- H2O + 1-(5-Phosphoribosyl)-ATP → H+ + Diphosphate + 1-(5-Phosphoribosyl)-AMP in the cytosol. Phosphoribosyl-ATP pyrophosphatase (EC 3.6.1.31), encoded by hisI. Rhea 22829, 22828; KEGG R04035; MetaNetX MNXR103155.
- H2O + 1-(5-Phosphoribosyl)-AMP → 1-(5-Phosphoribosyl)-5-[(5-phosphoribosylamino)methylideneamino]imidazole-4-carboxamide in the cytosol. Phosphoribosyl-AMP cyclohydrolase (EC 3.5.4.19), encoded by hisI. Rhea 20049, 20050; KEGG R04037; MetaNetX MNXR103154.
- 1-(5-Phosphoribosyl)-5-[(5-phosphoribosylamino)methylideneamino]imidazole-4-carboxamide ⇌ 5-[(5-phospho-1-deoxyribulos-1-ylamino)methylideneamino]-1-(5-phosphoribosyl)imidazole-4-carboxamide in the cytosol. 1-(5-phosphoribosyl)-5-[(5-phosphoribosylamino)methylideneamino)imidazole-4-carboxamide isomerase (EC 5.3.1.16), encoded by hisA. Rhea 15471, 15472; KEGG R04640; MetaNetX MNXR103169.
- L-Glutamine + 5-[(5-phospho-1-deoxyribulos-1-ylamino)methylideneamino]-1-(5-phosphoribosyl)imidazole-4-carboxamide → 5-Amino-1-(5-Phospho-D-ribosyl)imidazole-4-carboxamide + D-erythro-1-(Imidazol-4-yl)glycerol 3-phosphate + L-Glutamate + H+ in the cytosol. Imidazole-glycerol-3-phosphate synthase (EC 4.1.3.-, 2.4.2.-), encoded by hisH and hisF. Rhea 24796, 24794; KEGG R04558; MetaNetX MNXR100811.
- D-erythro-1-(Imidazol-4-yl)glycerol 3-phosphate → H2O + 3-(Imidazol-4-yl)-2-oxopropyl phosphate in the cytosol. Imidazoleglycerol-phosphate dehydratase (EC 4.2.1.19), encoded by hisB. Rhea 11041, 11043; KEGG R03457; MetaNetX MNXR100813.
- L-Glutamate + 3-(Imidazol-4-yl)-2-oxopropyl phosphate → 2-Oxoglutarate + L-Histidinol phosphate in the cytosol. Histidinol-phosphate transaminase (EC 2.6.1.9), encoded by hisC. Rhea 23747, 23745; KEGG R03243; MetaNetX MNXR95852.
- H2O + L-Histidinol phosphate → L-Histidinol + Phosphate in the cytosol. Histidinol-phosphatase (EC 3.1.3.15), encoded by hisB. Rhea 14466, 14467; KEGG R03013; MetaNetX MNXR100642.
- H2O + L-Histidinol + 2 Nicotinamide adenine dinucleotide → 3 H+ + L-Histidine + 2 Nicotinamide adenine dinucleotide - reduced in the cytosol. Histidinol dehydrogenase (EC 1.1.1.23), encoded by hisD. Rhea 20641, 20642; KEGG R01158; MetaNetX MNXR100587.

Genes: hisG, hisD, hisB, prs, hisI, hisA, hisC, hisH, hisF